One subsystem of coreModel_gimme_rna (diCenzo-GC/Tn-Core), a genome-scale metabolic model of an organism or community that the file does not name: 10 reactions and 13 genes.
The model file names no subsystems; reactions are grouped by the subsystem or pathway that their identifiers have in BiGG, VMH, KEGG or MetaCyc, so a group may be only a fragment of its pathway.

1. L-Aspartic acid:oxygen oxidoreductase (deaminating), EC 1.4.3.16, 1.4.3.2
   H2O + O2 + L-Aspartate → H2O2 + Oxaloacetate + NH3  (cytosol)
   Genes: smc02599
   Note: PROTEIN_ASSOCIATION:nadB;KEGG_RID:R00357;PROTEIN_CLASS:1.4.3.16

2. L-Aspartate:2-oxoglutarate aminotransferase, EC 2.6.1.1
   L-Aspartate + 2-Oxoglutarate ⇌ Oxaloacetate + L-Glutamate  (cytosol)
   Genes: smc01578 or smc00294
   Note: PROTEIN_ASSOCIATION:(smc04326 or aatA or smc00294 or tatA or smc02262 or smb20039 or smc01969 or aatB);KEGG_RID:R00355;PROTEIN_CLASS:2.6.1.1

3. L-Glutamate:ammonia ligase (ADP-forming), EC 6.3.1.2
   ATP + L-Glutamate + NH3 → H+ + ADP + Phosphate + L-Glutamine  (cytosol)
   Genes: smc00948 or smb20745
   Note: PROTEIN_ASSOCIATION:(glnA or glnII or smc00762 or smc01594 or smc02352);KEGG_RID:R00253;PROTEIN_CLASS:6.3.1.2

4. L-Glutamine:D-fructose-6-phosphate aminotransferase (hexose, EC 2.6.1.16
   D-fructose-6-phosphate + L-Glutamine ⇌ L-Glutamate + D-Glucosamine phosphate  (cytosol)
   Genes: smc00231
   Note: PROTEIN_ASSOCIATION:(nodM or glmS);KEGG_RID:R00768;PROTEIN_CLASS:2.6.1.16

5. L-Glutamate:NADP+ oxidoreductase (transaminating), EC 1.4.1.13
   NADP + 2 L-Glutamate ⇌ H+ + NADPH + L-Glutamine + 2-Oxoglutarate  (cytosol)
   Genes: (smc04026) and smc04028
   Note: PROTEIN_ASSOCIATION:((gltD or smc01814) and gltB);KEGG_RID:R00114;PROTEIN_CLASS:1.4.1.13

6. L-aspartate:L-glutamine amido-ligase (AMP-forming), EC 6.3.5.4
   ATP + H2O + L-Aspartate + L-Glutamine → PPi + L-Glutamate + AMP + L-Asparagine  (cytosol)
   Genes: smb20652
   Note: PROTEIN_ASSOCIATION:asnB;KEGG_RID:R00578;PROTEIN_CLASS:6.3.5.4

7. L-Citrulline:L-aspartate ligase (AMP-forming), EC 6.3.4.5
   ATP + L-Aspartate + Citrulline ⇌ L-Argininosuccinate + PPi + AMP  (cytosol)
   Genes: smc03826
   Note: PROTEIN_ASSOCIATION:argG;KEGG_RID:R01954;PROTEIN_CLASS:6.3.4.5

8. N-(L-Argininosuccinate) arginie-lyase, EC 4.3.2.1
   L-Argininosuccinate ⇌ Fumarate + L-Arginine  (cytosol)
   Genes: smc00725
   Note: PROTEIN_ASSOCIATION:(argH1 or argH2);KEGG_RID:R01086;PROTEIN_CLASS:4.3.2.1

9. L-Alanine:glyoxylate aminotransferase, EC 2.6.1.44
   L-Alanine + Glyoxalate ⇌ Glycine + Pyruvate  (cytosol)
   Genes: sma1495 and sma1495
   Note: PROTEIN_ASSOCIATION:(sma1495 and sma1495);KEGG_RID:R00369;PROTEIN_CLASS:2.6.1.44

10. L-Alanine:NAD+ oxidoreductase (deaminating), EC 1.4.1.1
   H2O + NAD + L-Alanine ⇌ H+ + NADH + Pyruvate + NH3  (cytosol)
   Genes: smc01169
   Note: PROTEIN_ASSOCIATION:ald;KEGG_RID:R00396;PROTEIN_CLASS:1.4.1.1

Genes: smc00725, smc00948, smb20745, smc02599, smc00231, smc01578, smc00294, smc03826, smc04026, smc04028, sma1495, smc01169, smb20652

Subsystem: Alanine, aspartate and glutamate metabolism